One subsystem of cdm-no_metals_controlContext_Model (extrevaro/e-merlin), a genome-scale metabolic model of Pseudomonas putida KT2440: 3 reactions and 3 genes.
The model file names no subsystems; reactions are grouped by the subsystem or pathway that their identifiers have in BiGG, VMH, KEGG or MetaCyc, so a group may be only a fragment of its pathway.

reaction | equation | compartment | EC | gene rule | PMID
Acetyl-CoA synthase (propionate) | ATP C10H12N5O13P3 + CoA + Propionate (n-C3:0) -> AMP C10H12N5O7P + Propanoyl-CoA + Diphosphate | cytosol | 6.2.1.17 | PP_2351 | -
(S)-Methylmalonate semialdehyde:NAD+ oxidoreductase (CoA-propanoylating) | CoA + (S)-Methylmalonate semialdehyde + NAD+ -> CO2 + NADH + Propanoyl-CoA | cytosol | 1.2.1.27 | PP_4667 | -
Acetoacetyl-CoA:acetate CoA-transferase | Acetoacetate + ATP C10H12N5O13P3 + CoA -> Acetoacetyl-CoA + AMP C10H12N5O7P + Diphosphate | cytosol | 6.2.1.16 | PP_3071 | -

Subsystem: Propanoate metabolism